Result_A_niger_iMA871 (ankueken/SCC): Glucan Biosynthesis
Organism: an organism or community that the file does not name
4 reactions and 8 genes.

1. 1,3-beta-Glucan synthase
   UDP-glucose → UDP + 1,3-beta-D-Glucan
   Genes: g54934

2. 1,4-alpha-Glucan branching enzyme
   UDP-glucose → UDP + 1,4-alphaglucan
   Genes: g211162

3. 1,3-alpha-Glucan (Pseudonigeran) synthase
   UDP-glucose → UDP + Pseudonigeran (1,3-alpha-glucan)
   Genes: (((((g46621 or g36809) or g55204) or g54378) or g212915) or g211162) or g40878

4. 1,3-alpha-1,4-alpha-Glucan (Nigeran) synthase
   UDP-glucose → Nigeran (alpha-1,3-Glucose-alpha-1,4-Glucose) + UDP
   Genes: (((((g46621 or g36809) or g55204) or g54378) or g212915) or g211162) or g40878